Cardiolipin Biosynthesis CL(i-12:0/a-25:0/i-13:0/a-21:0)[rac] (SMP0371786)

Organism: Homo sapiens
Category: Metabolite Pathway / Metabolic

Description:
Cardiolipin (CL) is an important component of the inner mitochondrial membrane where it constitutes about 20% of the total lipid composition. It is essential for the optimal function of numerous enzymes that are involved in mitochondrial energy metabolism (Wikipedia). Cardiolipin biosynthesis occurs mainly in the mitochondria, but there also exists an alternative synthesis route for CDP-diacylglycerol that takes place in the endoplasmic reticulum. This second route may supplement this pathway. All membrane-localized enzymes are coloured dark green in the image. First, dihydroxyacetone phosphate (or glycerone phosphate) from glycolysis is used by the cytosolic enzyme glycerol-3-phosphate dehydrogenase [NAD(+)] to synthesize sn-glycerol 3-phosphate. Second, the mitochondrial outer membrane enzyme glycerol-3-phosphate acyltransferase esterifies an acyl-group to the sn-1 position of sn-glycerol 3-phosphate to form 1-acyl-sn-glycerol 3-phosphate (lysophosphatidic acid or LPA). Third, the enzyme 1-acyl-sn-glycerol-3-phosphate acyltransferase converts LPA into phosphatidic acid (PA or 1,2-diacyl-sn-glycerol 3-phosphate) by esterifying an acyl-group to the sn-2 position of the glycerol backbone. PA is then transferred to the inner mitochondrial membrane to continue cardiolipin synthesis. Fourth, magnesium-dependent phosphatidate cytidylyltransferase catalyzes the conversion of PA into CDP-diacylglycerol. Fifth, CDP-diacylglycerol--glycerol-3-phosphate 3-phosphatidyltransferase synthesizes phosphatidylglycerophosphate (PGP). Sixth, phosphatidylglycerophosphatase and protein-tyrosine phosphatase dephosphorylates PGP to form phosphatidylglycerol (PG). Last, cardiolipin synthase catalyzes the synthesis of cardiolipin by transferring a phosphatidyl group from a second CDP-diacylglycerol to PG. It requires a divalent metal cation cofactor.

Reactions among these elements:
1. Dihydroxyacetone phosphate + NADH => Glycerol 3-phosphate + NAD; catalysed by Glycerol-3-phosphate dehydrogenase [NAD(+)], cytoplasmic (GPD1)
2. Isododecanoyl-CoA + Glycerol 3-phosphate => Coenzyme A + LysoPA(i-12:0/0:0); catalysed by Glycerol-3-phosphate acyltransferase (GPAM)
3. LysoPA(i-12:0/0:0) + Anteisopentacosanoyl-CoA => PA(i-12:0/a-25:0) + Coenzyme A; catalysed by 1-Acyl-sn-glycerol-3-phosphate acyltransferase epsilon (AGPAT5)
4. Cytidine triphosphate + PA(i-12:0/a-25:0) => Pyrophosphate + CDP-DG(i-12:0/a-25:0); catalysed by Phosphatidate cytidylyltransferase 2 (CDS2)
5. CDP-DG(i-12:0/a-25:0) + Glycerol 3-phosphate => PGP(i-12:0/a-25:0) + Cytidine monophosphate; catalysed by CDP-diacylglycerol--glycerol-3-phosphate 3-phosphatidyltransferase, mitochondrial (PGS1)

Proteins:
Glycerol-3-phosphate dehydrogenase [NAD(+)], cytoplasmic (GPD1, P21695); 1-Acyl-sn-glycerol-3-phosphate acyltransferase epsilon (AGPAT5, Q9NUQ2); Phosphatidate cytidylyltransferase 2 (CDS2, O95674); CDP-diacylglycerol--glycerol-3-phosphate 3-phosphatidyltransferase, mitochondrial (PGS1, Q32NB8); Phosphatidylglycerophosphatase and protein-tyrosine phosphatase 1 (PTPMT1, Q8WUK0); Cardiolipin synthase (CRLS1, Q9UJA2); Glycerol-3-phosphate acyltransferase

Genes in the diagram:
GPAM

Metabolites:
Anteisopentacosanoyl-CoA; CDP-DG(i-12:0/a-25:0); CDP-DG(i-13:0/a-21:0); Coenzyme A; Cytidine monophosphate; Cytidine triphosphate; Dihydroxyacetone phosphate; Glycerol 3-phosphate; Hydrogen Ion; Isododecanoyl-CoA; LysoPA(i-12:0/0:0); NAD; NADH; PA(i-12:0/a-25:0); PG(16:0/16:0); PGP(i-12:0/a-25:0); Phosphate; Pyrophosphate; Water

References:
PMID 16678169, PMID 21173190, PMID 22409430, PMID 16460752, PMID 24549054, PMID 7772607, PMID 14702039, PMID 17974005